1427374.3 (emmamglass/PATHGENN): Terpenoid backbone biosynthesis
Organism: Streptococcus agalactiae CNCTC 10/84
13 reactions and 10 genes.
The model file names no subsystems; reactions are grouped by the subsystem or pathway that their identifiers have in BiGG, VMH, KEGG or MetaCyc, so a group may be only a fragment of its pathway.
Identifiers like sag:SAG1317 are KEGG genes, often of other species, which seem to stand in for this genome's matching genes.

1. Hydroxymethylglutaryl-Coa Reductase (rxn37685_c), EC 1.1.1.88
   CoA + Mevalonic acid + 2 NAD ⇌ HMG-CoA + 2 NADH + 2 H+  (cytosol)
   Genes: sag:SAG1317

2. Cdp-Me Kinase (rxn27525_c), EC 2.7.1.148
   4--cytidine5-diphospho-2-C-methyl-D-erythritol + ATP ⇌ 2-phospho-4--cytidine5-diphospho-2-C-methyl-D-erythritol + ADP + H+  (cytosol)
   Genes: sagn:W903_0216

3. (E)-4-hydroxy-3-methylbut-2-en-1-yl diphosphate reductase (rxn26481_c), EC 1.17.1.2
   1-Hydroxy-2-methyl-2-butenyl 4-diphosphate + NADH + H+ → H2O + NAD + DMAPP  (cytosol)
   Genes: piv:NCTC13079_00754

4. Isopentenylpyrophosphate Isomerase (rxn19936_c), EC 5.3.3.2
   Isopentenyldiphosphate ⇌ DMAPP  (cytosol)
   Genes: lge:C269_01430 or sag:SAG1323

5. (2E,6E)-farnesyl diphosphate synthetase (rxn38135_c), EC 2.5.1.1
   Isopentenyldiphosphate + DMAPP → PPi + H+ + Geranyldiphosphate  (cytosol)
   Genes: sag:SAG0498

6. (2E,6E)-farnesyl diphosphate synthase (rxn38104_c), EC 2.5.1.10
   Geranyldiphosphate + Isopentenyldiphosphate → Farnesyldiphosphate + PPi + H+  (cytosol)
   Genes: sag:SAG0498

7. Trans,Trans-Farnesyl-Diphosphate:Isopentenyl-Diphosphate Farnesyltranstransferase (rxn38099_c), EC 2.5.1.29
   Isopentenyldiphosphate + Farnesyldiphosphate → Geranylgeranyl diphosphate + PPi + H+  (cytosol)
   Genes: sag:SAG0498

8. Heppp Synthase (rxn29019_c), EC 2.5.1.30
   4 Isopentenyldiphosphate + Farnesyldiphosphate → all-trans-Heptaprenyl diphosphate + 4 PPi + 4 H+  (cytosol)
   Genes: sgc:A964_1643

9. (E)-4-hydroxy-3-methylbut-2-en-1-yl diphosphate reductase (rxn19956_c), EC 1.17.1.2
   NADPH + H+ + 1-Hydroxy-2-methyl-2-butenyl 4-diphosphate → H2O + NADP + Isopentenyldiphosphate  (cytosol)
   Genes: piv:NCTC13079_00754

10. Di-Trans,Poly-Cis-Decaprenyl-Diphosphate:Isopentenyl-Diphosphate (rxn32376_c), EC 2.5.1.31
   trans,trans,cis-Geranylgeranyl diphosphate + 7 Isopentenyldiphosphate → 7 PPi + 7 H+ + Bactoprenyl diphosphate  (cytosol)
   Genes: sak:SAK_1874

11. ATP:(R)-mevalonate 5-phosphotransferase (rxn01607_c), EC 2.7.1.36
   ATP + Mevalonic acid ⇌ 5-phosphomevalonate + ADP + H+  (cytosol)

12. Atp:(R)-5-Phosphomevalonate Phosphotransferase (rxn20592_c), EC 2.7.4.2
   5-phosphomevalonate + ATP + H+ ⇌ 5-diphosphomevalonate + ADP  (cytosol)
   Genes: sag:SAG1324

13. Atp:(R)-5-Diphosphomevalonate Carboxy-Lyase (Adding Atp; Isopentenyl-Diphosphate-Forming) (rxn00829_c), EC 4.1.1.33
   5-diphosphomevalonate + ATP → Isopentenyldiphosphate + ADP + Phosphate + CO2  (cytosol)
   Genes: sag:SAG1325

Genes: sag:SAG1317, sag:SAG1324, sagn:W903_0216, lge:C269_01430, sag:SAG1323, sag:SAG1325, piv:NCTC13079_00754, sak:SAK_1874, sag:SAG0498, sgc:A964_1643